L_lactis_310 (DriesClose/Validation-PaRMMoSaHN): thiamine diphosphate biosynthesis IV (eukaryotes)
Organism: an organism or community that the file does not name
4 reactions and 1 gene.

reaction | equation | compartment | EC | gene rule | PMID
rxn00440_c0: ATP:thiamine diphosphotransferase | ATP + Thiamin -> H+ + TPP + AMP | cytosol | 2.7.6.2 | - | -
rxn00437_c0: ATP:thiamine-diphosphate phosphotransferase | TPP + ATP -> ADP + Thiamin triphosphate | cytosol | 2.7.6.2 | - | -
rxn02305_c0: 2-methyl-4-amino-5-hydroxymethylpyrimidine-diphosphate:4-methyl-5-(2-phosphoethyl)-thiazole 2-methyl-4-aminopyridine-5-methenyltransferase | 4-Methyl-5--2-phosphoethyl-thiazole + 4-Amino-2-methyl-5-diphosphomethylpyrimidine -> PPi + Thiamine phosphate | cytosol | 2.5.1.3 | MAHDIM_07205 | -
rxn23042_c0: thiamine-phosphate diphosphorylase | H+ + 4-Amino-2-methyl-5-diphosphomethylpyrimidine + 2-(2-Carboxy-4-methylthiazol-5-yl)ethyl phosphate -> PPi + CO2 + Thiamine phosphate | cytosol | 2.5.1.3 | MAHDIM_07205 | -